# Pentose phosphate pathway - Diaphorobacter sp. MNS-0
KEGG pathway dim00030
Organism: Diaphorobacter sp. MNS-0 (Prokaryotes > Bacteria > Betaproteobacteria > Diaphorobacter)
Derived from the reference map by orthology, which does not show that the pathway is active here.
Only part of this genome's gene assignments is listed here.
Class: Metabolism > Carbohydrate metabolism

[Pentose phosphate pathway, non-oxidative phase, fructose-6P => ribose-5P (module M00007, complete in this genome)]
(1) D-Fructose 6-phosphate + D-Glyceraldehyde 3-phosphate <=> D-Erythrose 4-phosphate + D-Xylulose 5-phosphate (R01067, EC 2.2.1.1). Catalysed by transketolase: tkt (K2L43_17580).
(2) D-Erythrose 4-phosphate + D-Fructose 6-phosphate <=> Sedoheptulose 7-phosphate + D-Glyceraldehyde 3-phosphate. Sedoheptulose 7-phosphate + D-Glyceraldehyde 3-phosphate <=> D-Erythrose 4-phosphate + D-Fructose 6-phosphate (R08575, EC 2.2.1.2). Catalysed by transaldolase: tal (K2L43_03695).
(3) Sedoheptulose 7-phosphate + D-Glyceraldehyde 3-phosphate <=> D-Ribose 5-phosphate + D-Xylulose 5-phosphate (R01641, EC 2.2.1.1). Catalysed by transketolase: tkt.
(4) D-Xylulose 5-phosphate <=> D-Ribulose 5-phosphate. D-Ribulose 5-phosphate <=> D-Xylulose 5-phosphate (R01529, EC 5.1.3.1). Catalysed by ribulose-phosphate 3-epimerase: rpe (K2L43_01985).
(5) D-Ribulose 5-phosphate <=> D-Ribose 5-phosphate. D-Ribose 5-phosphate <=> D-Ribulose 5-phosphate (R01056, EC 5.3.1.6). Catalysed by ribose 5-phosphate isomerase A: rpiA (K2L43_09095), rpiA (K2L43_18800).

[Pentose phosphate pathway (Pentose phosphate cycle) (module M00004, partly present)]
(1) beta-D-Glucose 6-phosphate => D-Glucono-1,5-lactone 6-phosphate. beta-D-Glucose 6-phosphate + NADP+ <=> D-Glucono-1,5-lactone 6-phosphate + NADPH + H+ (R02736, EC 1.1.1.363, 1.1.1.49). Catalysed by glucose-6-phosphate 1-dehydrogenase: zwf (K2L43_03690). Alternatively: beta-D-Glucose 6-phosphate + NAD+ <=> D-Glucono-1,5-lactone 6-phosphate + NADH + H+ (R10907, EC 1.1.1.363). Catalysed by glucose-6-phosphate 1-dehydrogenase: zwf.
(2) D-Glucono-1,5-lactone 6-phosphate => 6-Phospho-D-gluconate. Reaction R02035.
(3) 6-Phospho-D-gluconate => D-Ribulose 5-phosphate. Reaction R01528 or R10221.
(4) D-Ribulose 5-phosphate <=> D-Xylulose 5-phosphate. Reaction R01529 (rpe), as in step 4 of module M00007.
(5) From the product of step 3: D-Ribulose 5-phosphate <=> D-Ribose 5-phosphate. Reaction R01056 (rpiA), as in step 5 of module M00007.
(6) D-Ribose 5-phosphate + D-Xylulose 5-phosphate <=> Sedoheptulose 7-phosphate + D-Glyceraldehyde 3-phosphate. Reaction R01641 (tkt), as in step 3 of module M00007.
(7) Sedoheptulose 7-phosphate + D-Glyceraldehyde 3-phosphate <=> D-Erythrose 4-phosphate + D-Fructose 6-phosphate. Reaction R08575 (tal), as in step 2 of module M00007.
(8) D-Erythrose 4-phosphate + D-Xylulose 5-phosphate <=> D-Fructose 6-phosphate + D-Glyceraldehyde 3-phosphate. Reaction R01067 (tkt), as in step 1 of module M00007.
(9) D-Fructose 6-phosphate <=> alpha-D-Glucose 6-phosphate. alpha-D-Glucose 6-phosphate <=> D-Fructose 6-phosphate (R13199, EC 5.3.1.9). Catalysed by glucose-6-phosphate isomerase: pgi (K2L43_03700).
(10) alpha-D-Glucose 6-phosphate <=> beta-D-Glucose 6-phosphate (R02739, EC 5.3.1.9). Catalysed by glucose-6-phosphate isomerase: pgi.

[Entner-Doudoroff pathway, glucose-6P => glyceraldehyde-3P + pyruvate (module M00008, partly present)]
(1) beta-D-Glucose 6-phosphate => D-Glucono-1,5-lactone 6-phosphate. Reaction R02736 (zwf), as in step 1 of module M00004.
(2) D-Glucono-1,5-lactone 6-phosphate => 6-Phospho-D-gluconate. Reaction R02035.
(3) 6-Phospho-D-gluconate => 2-Dehydro-3-deoxy-6-phospho-D-gluconate. 6-Phospho-D-gluconate <=> 2-Dehydro-3-deoxy-6-phospho-D-gluconate + H2O (R02036, EC 4.2.1.12). Catalysed by phosphogluconate dehydratase: edd (K2L43_09480).
(4) 2-Dehydro-3-deoxy-6-phospho-D-gluconate <=> D-Glyceraldehyde 3-phosphate + Pyruvate (R05605, EC 4.1.2.14). Catalysed by 2-dehydro-3-deoxyphosphogluconate aldolase / (4S)-4-hydroxy-2-oxoglutarate aldolase: eda (K2L43_09485).

[Further reactions]
- D-Fructose 1,6-bisphosphate <=> D-Glyceraldehyde 3-phosphate. D-Fructose 1,6-bisphosphate <=> Glycerone phosphate + D-Glyceraldehyde 3-phosphate (R01068, EC 4.1.2.13). Catalysed by fructose-bisphosphate aldolase, class II: fba (K2L43_17520).
- alpha-D-Glucose 6-phosphate <=> beta-D-Fructose 6-phosphate (R02740, EC 5.3.1.9). Catalysed by glucose-6-phosphate isomerase: pgi.
- D-Gluconic acid => 6-Phospho-D-gluconate. ATP + D-Gluconic acid <=> ADP + 6-Phospho-D-gluconate (R01737, EC 2.7.1.12). Catalysed by gluconokinase: K2L43_09460.
- beta-D-Glucose <=> D-Glucono-1,5-lactone. beta-D-Glucose + NAD+ <=> D-Glucono-1,5-lactone + NADH + H+ (R01520, EC 1.1.1.47). Catalysed by glucose 1-dehydrogenase: K2L43_09495.
- beta-D-Glucose <=> D-Glucono-1,5-lactone. beta-D-Glucose + NADP+ <=> D-Glucono-1,5-lactone + NADPH + H+ (R01521, EC 1.1.1.47). Catalysed by glucose 1-dehydrogenase: K2L43_09495.

[Modules complete in this genome]
- Pentose phosphate pathway, non-oxidative phase, fructose-6P => ribose-5P (M00007)
